Vitamin B6 metabolism - Pedobacter sp. FW305-3-2-15-E-R2A2
KEGG pathway pedf00750
Organism: Pedobacter sp. FW305-3-2-15-E-R2A2 (Prokaryotes > Bacteria > Bacteroidota > Pedobacter)
Genes are placed on KEGG's reference pathway by orthology. The organism may not use every step.
Only part of this genome's gene assignments is listed here.
Class: Metabolism > Metabolism of cofactors and vitamins

Reactions
* 2-Oxo-3-hydroxy-4-phosphobutanoate <=> O-Phospho-4-hydroxy-L-threonine. O-Phospho-4-hydroxy-L-threonine + 2-Oxoglutarate <=> 2-Oxo-3-hydroxy-4-phosphobutanoate + L-Glutamate (R05085, EC 2.6.1.52). Catalysed by phosphoserine aminotransferase: serC (AAFF35_18630).
